AGORA2 Escherichia coli PA13: Nucleotide salvage pathway
Organism: Escherichia coli PA13
4 reactions and 4 genes.

1. Adenine Phosphoribosyltransferase, EC 2.4.2.7, 2.4.2.8
   Adenine + 5-Phospho-alpha-D-ribose 1-diphosphate → AMP + Diphosphate  (cytosol)
   Genes: BC07_RS21330

2. Guanine Phosphoribosyltransferase, EC 2.4.2.22, 2.4.2.7, 2.4.2.8
   Guanine + 5-Phospho-alpha-D-ribose 1-diphosphate → GMP + Diphosphate  (cytosol)
   Genes: BC07_RS23295 or BC07_RS22620

3. Hypoxanthine Phosphoribosyltransferase (Hypoxanthine), EC 2.4.2.8
   Hypoxanthine + 5-Phospho-alpha-D-ribose 1-diphosphate → IMP + Diphosphate  (cytosol)
   Genes: BC07_RS23295

4. uracil phosphoribosyltransferase, EC 2.4.2.9
   5-Phospho-alpha-D-ribose 1-diphosphate + uracil → Diphosphate + UMP  (cytosol)
   Genes: unknown gene and BC07_RS10035

Genes: BC07_RS21330, BC07_RS23295, BC07_RS22620, BC07_RS10035